Parabacteroides johnsonii DSM 18315 (cgj-tang/MAMBO_MCMC_run): Lipopolysaccharide biosynthesis
Organism: Parabacteroides johnsonii DSM 18315
4 reactions and 4 genes.
The model file names no subsystems; reactions are grouped by the subsystem or pathway that their identifiers have in BiGG, VMH, KEGG or MetaCyc, so a group may be only a fragment of its pathway.

1. 3-deoxy-D-manno-octulosonic acid transferase (CDOSKT), EC 2.4.99.13
   CMP-3-deoxy-D-manno-octulosonate + KDO-lipid IV(A) <-> CMP + H+ + KDO(2)-lipid IV(A)  (cytosol)
   Genes: 0000000.0.peg.2824 [g158]

2. 3-deoxy-D-manno-octulosonic-acid 8-phosphate synthease, reversible (KDOPSr), EC 2.5.1.55
   D-Arabinose 5-phosphate + H2O + Phosphoenolpyruvate <-> 3-Deoxy-D-manno-octulosonate 8-phosphate + phosphate  (cytosol)
   Genes: 0000000.0.peg.2379 [g399]

3. sedoheptulose 7-phosphate isomerase (reversible) (S7PIr), EC 5.3.1.-
   Sedoheptulose 7-phosphate <-> D-Glycero-D-manno-heptose 7-phosphate  (cytosol)

4. dTDP-4-dehydrorhamnose reductase, reversible (TDPDRRr), EC 1.1.1.133
   dTDP-4-dehydro-6-deoxy-L-mannose(2-) + H+ + NADPH <-> dTDP-L-rhamnose + NADP+  (cytosol)
   Genes: 0000000.0.peg.238 [g623] or 0000000.0.peg.646 [g624]